superpathway of phospholipid biosynthesis I (bacteria) in Ehrlichia chaffeensis str. Osceola
Subsystem of 1249654.3 (emmamglass/PATHGENN), a genome-scale metabolic model of Ehrlichia chaffeensis str. Osceola. It holds 3 reactions.
The model file names no subsystems; reactions are grouped by the subsystem or pathway that their identifiers have in BiGG, VMH, KEGG or MetaCyc, so a group may be only a fragment of its pathway.

- strcoa + Glycerol-3-phosphate => 1-octadecanoyl-sn-glycerol 3-phosphate + CoA in the cytosol. Acyl-Coa:Sn-Glycerol-3-Phosphate 1-O-Acyltransferase (EC 2.3.1.15), no gene assigned.
- strcoa + 1-octadecanoyl-sn-glycerol 3-phosphate => CoA + (2R)-2,3-bis(octadecanoyloxy)propyl phosphate in the cytosol. 1-Acylglycerolphosphate Acyltransferase (EC 2.3.1.51), no gene assigned.
- (2R)-2,3-bis(octadecanoyloxy)propyl phosphate + CTP => PPi + CDP-1,2-dioctadecanoylglycerol in the cytosol. Cytidine Diphosphoglyceride Pyrophosphorylase (EC 2.7.7.41), no gene assigned.